One subsystem of NP_bin_6_pep (JianfengLiu1/Biohydrogen_GEMs_iMeta), a genome-scale metabolic model of an organism or community that the file does not name: 2 reactions.
The model file names no subsystems; reactions are grouped by the subsystem or pathway that their identifiers have in BiGG, VMH, KEGG or MetaCyc, so a group may be only a fragment of its pathway.

- Carbon monoxide [extracellular space] <=> Carbon monoxide [periplasm]. Co transport via diffusion (extracellular to periplasm), spontaneous (no gene).
Boundary reactions, periplasm, both ways: 3 Hydroxyhexadecanoic acid.

Subsystem: Transport, Outer Membrane